One subsystem of Path2Models BMID000000142781, a genome-scale metabolic model of Pseudanabaena sp. PCC 7367: 2 reactions and 2 genes.
The model assigns no subsystems; reactions are grouped by the KEGG pathway of their KEGG reaction, so a group may be only a fragment of its pathway. Arrows are two-way because the pipeline did not curate directions.

1. R04147, EC 5.1.1.17
   isopenicillin N(1-) <-> penicillin N(1-)  (intracellular)
   Genes: Pse7367_0560
   KEGG R04147

2. R04872, EC 1.21.3.1
   isopenicillin N(1-) + 2 H2O <-> N-[(5S)-5-ammonio-5-carboxylatopentanoyl]-L-cysteinyl-D-valinate + dioxygen  (intracellular)
   Genes: Pse7367_2682
   KEGG R04872

Genes: Pse7367_0560, Pse7367_2682

Subsystem: Penicillin and cephalosporin biosynthesis